EMBL GEMs Acinetobacter radioresistens DSM 6976 NBRC 102413 CIP 103788: Carbohydrates and related molecules
Organism: Acinetobacter radioresistens DSM 6976 NBRC 102413 CIP 103788
6 reactions and 4 genes.
The model file names no subsystems; reactions are grouped by the subsystem or pathway that their identifiers have in BiGG, VMH, KEGG or MetaCyc, so a group may be only a fragment of its pathway.

reaction | equation | compartment | EC | gene rule | PMID
ALDD3: Aldehyde dehydrogenase  propanal  NAD | H2O + NAD+ + Propanal → 2 H+ + NADH + Propionate (n-C3:0) | cytosol | - | WP_005026423.1 or WP_080633066.1 | -
ALDD31_1: Aldehyde dehydrogenase  aminoacetaldehyde  NAD | H2O + NAD+ + Aminoacetaldehyde → Glycine + H+ + NADH | cytosol | - | WP_005026423.1 or WP_080633066.1 | -
ALDD6: Aldehyde dehydrogenase  hexanal  NAD | H2O + NAD+ + Hexanal → 2 H+ + Hexanoate (n-C6:0) + NADH | cytosol | 1.2.1.3, 1.2.1.36, 1.2.1.48 | WP_005026423.1 or WP_080633066.1 | -
GLXCBL: Glyoxalate carboligase | 2 Glyoxylate + H+ → CO2 + 2 Hydroxy 3 oxopropanoate | cytosol | 4.1.1.47 | - | -
HOXPRx: 2 hydroxy 3 oxopropionate reductase  NAD | (R)-Glycerate + NAD+ ⇌ H+ + NADH + 2 Hydroxy 3 oxopropanoate | cytosol | 1.1.1, 1.1.1.60 | WP_005026091.1 | -
PGMT_B: B phosphoglucomutase | Beta D glucose 6 phosphate ⇌ Beta D Glucose 1 phosphate | cytosol | 5.4.2.6 | DOM24_RS14230 | -

Genes: WP_005026423.1, WP_080633066.1, WP_005026091.1, DOM24_RS14230